Pathway: Metabolic pathways - Sphingobacterium mizutaii (part 2 of 7)
KEGG pathway smiz01100
Organism: Sphingobacterium mizutaii (Prokaryotes > Bacteria > Bacteroidota > Sphingobacterium)
Projected from a reference pathway through KEGG orthologs, so not all of it need apply to this organism.
Only part of this genome's gene assignments is listed here.

Gluconeogenesis, oxaloacetate => fructose-6P (module M00003, complete in this genome):
(3) 2-Phospho-D-glycerate <=> 3-Phospho-D-glycerate (R01518, EC 5.4.2.12). Catalysed by 2,3-bisphosphoglycerate-independent phosphoglycerate mutase: gpmI (4412673_01784).
(4) 3-Phospho-D-glycerate <=> 3-Phospho-D-glyceroyl phosphate. ATP + 3-Phospho-D-glycerate <=> ADP + 3-Phospho-D-glyceroyl phosphate (R01512, EC 2.7.2.3). Catalysed by phosphoglycerate kinase: pgk (4412673_03041).
(5) 3-Phospho-D-glyceroyl phosphate <=> D-Glyceraldehyde 3-phosphate. D-Glyceraldehyde 3-phosphate + Orthophosphate + NAD+ <=> 3-Phospho-D-glyceroyl phosphate + NADH + H+ (R01061, EC 1.2.1.12). Catalysed by glyceraldehyde 3-phosphate dehydrogenase (phosphorylating): gap_1 (4412673_01315), gapA (4412673_02882), gap_2 (4412673_03700).
(6) D-Glyceraldehyde 3-phosphate <=> Glycerone phosphate (R01015, EC 5.3.1.1). Catalysed by triosephosphate isomerase (TIM): pgk_tpi (4412673_02257).
(7) Glycerone phosphate + D-Glyceraldehyde 3-phosphate <=> D-Fructose 1,6-bisphosphate. D-Fructose 1,6-bisphosphate <=> Glycerone phosphate + D-Glyceraldehyde 3-phosphate (R01068, EC 4.1.2.13). Catalysed by fructose-bisphosphate aldolase, class II: fba (4412673_01875); fructose-bisphosphate aldolase, class I: fbaB (4412673_02479).
(8) D-Fructose 1,6-bisphosphate <=> D-Fructose 6-phosphate. D-Fructose 1,6-bisphosphate + H2O <=> D-Fructose 6-phosphate + Orthophosphate (R00762, EC 3.1.3.11). Catalysed by fructose-1,6-bisphosphatase I: fbp (4412673_01857).

Methylcitrate cycle (module M00982, complete in this genome):
(1) Oxaloacetate + Propanoyl-CoA <=> 2-Methylcitrate. 2-Methylcitrate + CoA <=> Propanoyl-CoA + Oxaloacetate + H2O (R00931, EC 2.3.3.5). Catalysed by 2-methylcitrate synthase: prpC (4412673_02506).
(2) 2-Methylcitrate <=> 2-Methyl-trans-aconitate. Reaction R11263.
(3) 2-Methyl-trans-aconitate <=> (Z)-But-2-ene-1,2,3-tricarboxylate. Reaction R11264.
* Alternative to steps 2-3: 2-Methylcitrate <=> (Z)-But-2-ene-1,2,3-tricarboxylate. 2-Methylcitrate <=> (Z)-But-2-ene-1,2,3-tricarboxylate + H2O (R04424, EC 4.2.1.79). Catalysed by 2-methylcitrate dehydratase: prpD (4412673_02507).
(4) (Z)-But-2-ene-1,2,3-tricarboxylate <=> (2S,3R)-3-Hydroxybutane-1,2,3-tricarboxylate. (2S,3R)-3-Hydroxybutane-1,2,3-tricarboxylate <=> (Z)-But-2-ene-1,2,3-tricarboxylate + H2O (R04425, EC 4.2.1.99). Catalysed by aconitate hydratase A / 2-methylisocitrate dehydratase: acn (4412673_02597).
(5) (2S,3R)-3-Hydroxybutane-1,2,3-tricarboxylate <=> Succinate. (2S,3R)-3-Hydroxybutane-1,2,3-tricarboxylate <=> Pyruvate + Succinate (R00409, EC 4.1.3.30). Catalysed by methylisocitrate lyase: prpB (4412673_02505).
(6) Succinate <=> Fumarate. Quinone + Succinate <=> Hydroquinone + Fumarate (R02164, EC 1.3.5.1). Catalysed by succinate dehydrogenase flavoprotein subunit: frdA (4412673_03332); succinate dehydrogenase iron-sulfur subunit: frdB (4412673_03333).
(7) Fumarate <=> (S)-Malate. (S)-Malate <=> Fumarate + H2O (R01082, EC 4.2.1.2). Catalysed by fumarate hydratase, class II: fumC (4412673_03442).
(8) (S)-Malate <=> Oxaloacetate. (S)-Malate + NAD+ <=> Oxaloacetate + NADH + H+ (R00342, EC 1.1.1.37). Catalysed by malate dehydrogenase: mdh (4412673_01231). Alternatively: (S)-Malate + Quinone <=> Oxaloacetate + Hydroquinone (R00361, EC 1.1.5.4). Catalysed by malate dehydrogenase (quinone): mqo (4412673_01843).

Citrate cycle, first carbon oxidation, oxaloacetate => 2-oxoglutarate (module M00010, complete in this genome):
(1) Oxaloacetate + Acetyl-CoA <=> Citrate. Citrate + CoA <=> Acetyl-CoA + H2O + Oxaloacetate (R00351, EC 2.3.3.1, 2.3.3.5). Catalysed by citrate synthase: gltA2 (4412673_03232); 2-methylcitrate synthase: prpC.
(2) Citrate <=> Isocitrate. Citrate <=> cis-Aconitate + H2O (R01325, EC 4.2.1.3). Catalysed by aconitate hydratase: acn. Then: Isocitrate <=> cis-Aconitate + H2O (R01900, EC 4.2.1.3). Catalysed by aconitate hydratase: acn. Alternatively: Citrate <=> Isocitrate (R01324, EC 4.2.1.3). Catalysed by aconitate hydratase: acn.
(3) Isocitrate <=> 2-Oxoglutarate. Isocitrate + NADP+ <=> Oxalosuccinate + NADPH + H+ (R01899, EC 1.1.1.42). Catalysed by isocitrate dehydrogenase: icd_1 (4412673_01982), icd_2 (4412673_02248). Then: Oxalosuccinate <=> 2-Oxoglutarate + CO2 (R00268, EC 1.1.1.42). Catalysed by isocitrate dehydrogenase: icd_1, icd_2. Alternatively: Isocitrate + NADP+ <=> 2-Oxoglutarate + CO2 + NADPH + H+ (R00267, EC 1.1.1.42). Catalysed by isocitrate dehydrogenase: icd_1, icd_2.

Citrate cycle, second carbon oxidation, 2-oxoglutarate => oxaloacetate (module M00011, complete in this genome):
(1) 2-Oxoglutarate + Enzyme N6-(lipoyl)lysine => [Dihydrolipoyllysine-residue succinyltransferase] S-succinyldihydrolipoyllysine. 2-Oxoglutarate + Thiamin diphosphate <=> 3-Carboxy-1-hydroxypropyl-ThPP + CO2 (R00621, EC 1.2.4.2). Catalysed by 2-oxoglutarate dehydrogenase E1 component: sucA (4412673_02939). Then: 3-Carboxy-1-hydroxypropyl-ThPP + Enzyme N6-(lipoyl)lysine <=> [Dihydrolipoyllysine-residue succinyltransferase] S-succinyldihydrolipoyllysine + Thiamin diphosphate (R03316, EC 1.2.4.2). Catalysed by 2-oxoglutarate dehydrogenase E1 component: sucA. Alternatively: 2-Oxoglutarate + Enzyme N6-(lipoyl)lysine <=> [Dihydrolipoyllysine-residue succinyltransferase] S-succinyldihydrolipoyllysine + CO2 (R01700, EC 1.2.4.2). Catalysed by 2-oxoglutarate dehydrogenase E1 component: sucA.
(2) [Dihydrolipoyllysine-residue succinyltransferase] S-succinyldihydrolipoyllysine => Succinyl-CoA + Enzyme N6-(dihydrolipoyl)lysine. Succinyl-CoA + Enzyme N6-(dihydrolipoyl)lysine <=> CoA + [Dihydrolipoyllysine-residue succinyltransferase] S-succinyldihydrolipoyllysine (R02570, EC 2.3.1.61). Catalysed by 2-oxoglutarate dehydrogenase E2 component (dihydrolipoamide succinyltransferase): sucB (4412673_02940), pdhC_1 (4412673_03114).
(3) Enzyme N6-(dihydrolipoyl)lysine <=> Enzyme N6-(lipoyl)lysine. Enzyme N6-(dihydrolipoyl)lysine + NAD+ <=> Enzyme N6-(lipoyl)lysine + NADH + H+ (R07618, EC 1.8.1.4). Catalysed by dihydrolipoyl dehydrogenase: lpd (4412673_00640), 4412673_00643.
(4) Succinyl-CoA <=> Succinate. ATP + Succinate + CoA <=> ADP + Orthophosphate + Succinyl-CoA (R00405, EC 6.2.1.5). Catalysed by succinyl-CoA synthetase alpha subunit: sucD (4412673_03156); succinyl-CoA synthetase beta subunit: sucC (4412673_03309). Alternatively: Succinyl-CoA + Acetate <=> Acetyl-CoA + Succinate (R10343, EC 2.8.3.18). Catalysed by succinyl-CoA:acetate CoA-transferase: scpC (4412673_03150).
(5) Succinate <=> Fumarate. Reaction R02164 (frdA, frdB), as in step 6 of module M00982.
(6) Fumarate <=> (S)-Malate. Reaction R01082 (fumC), as in step 7 of module M00982.
(7) (S)-Malate <=> Oxaloacetate. Reaction R00342 (mdh), as in step 8 of module M00982. Alternatively: Reaction R00361 (mqo), as in step 8 of module M00982.

Tryptophan biosynthesis, chorismate => tryptophan (module M00023, complete in this genome):
(1) Chorismate <=> Anthranilate. Chorismate + Ammonia <=> Anthranilate + Pyruvate + H2O (R00985, EC 4.1.3.27). Catalysed by anthranilate synthase component I: trpE (4412673_03513); anthranilate synthase component II: pabA (4412673_03514). Alternatively: Chorismate + L-Glutamine <=> Anthranilate + Pyruvate + L-Glutamate (R00986, EC 4.1.3.27). Catalysed by anthranilate synthase component I: trpE; anthranilate synthase component II: pabA.
(2) Anthranilate <=> N-(5-Phospho-D-ribosyl)anthranilate. N-(5-Phospho-D-ribosyl)anthranilate + Diphosphate <=> Anthranilate + 5-Phospho-alpha-D-ribose 1-diphosphate (R01073, EC 2.4.2.18). Catalysed by anthranilate phosphoribosyltransferase: trpD2 (4412673_00658).
(3) N-(5-Phospho-D-ribosyl)anthranilate <=> 1-(2-Carboxyphenylamino)-1-deoxy-D-ribulose 5-phosphate (R03509, EC 5.3.1.24). Catalysed by phosphoribosylanthranilate isomerase: trpF (4412673_00657).
(4) 1-(2-Carboxyphenylamino)-1-deoxy-D-ribulose 5-phosphate <=> Indoleglycerol phosphate. 1-(2-Carboxyphenylamino)-1-deoxy-D-ribulose 5-phosphate <=> Indoleglycerol phosphate + CO2 + H2O (R03508, EC 4.1.1.48). Catalysed by indole-3-glycerol phosphate synthase: trpC (4412673_03515).
(5) Indoleglycerol phosphate <=> L-Tryptophan. L-Serine + Indoleglycerol phosphate <=> L-Tryptophan + D-Glyceraldehyde 3-phosphate + H2O (R02722, EC 4.2.1.20). Catalysed by tryptophan synthase alpha chain: trpA (4412673_00655); tryptophan synthase beta chain: trpB (4412673_00656).

Threonine biosynthesis, aspartate => homoserine => threonine (module M00018, complete in this genome):
(1) L-Aspartate <=> 4-Phospho-L-aspartate. Reaction R00480 (lysC_1, lysC_2, thrA), as in step 1 of module M00527.
(2) 4-Phospho-L-aspartate <=> L-Aspartate 4-semialdehyde. Reaction R02291 (asd), as in step 2 of module M00527.
(3) L-Aspartate 4-semialdehyde <=> L-Homoserine. L-Homoserine + NAD+ <=> L-Aspartate 4-semialdehyde + NADH + H+ (R01773, EC 1.1.1.3). Catalysed by homoserine dehydrogenase: hom (4412673_01290); bifunctional aspartokinase / homoserine dehydrogenase 1: thrA. Alternatively: L-Homoserine + NADP+ <=> L-Aspartate 4-semialdehyde + NADPH + H+ (R01775, EC 1.1.1.3). Catalysed by homoserine dehydrogenase: hom; bifunctional aspartokinase / homoserine dehydrogenase 1: thrA.
(4) L-Homoserine <=> O-Phospho-L-homoserine. ATP + L-Homoserine <=> ADP + O-Phospho-L-homoserine (R01771, EC 2.7.1.39). Catalysed by homoserine kinase: thrB (4412673_00890).
(5) O-Phospho-L-homoserine <=> L-Threonine. O-Phospho-L-homoserine + H2O <=> L-Threonine + Orthophosphate (R01466, EC 4.2.3.1). Catalysed by threonine synthase: thrC (4412673_00891).

Lycopene biosynthesis, geranylgeranyl-PP => lycopene (module M00097, complete in this genome):
(1) Geranylgeranyl diphosphate <=> Prephytoene diphosphate. 2 Geranylgeranyl diphosphate <=> Diphosphate + Prephytoene diphosphate (R02065, EC 2.5.1.32). Catalysed by 15-cis-phytoene synthase: 4412673_01682, 4412673_03995.
(2) Prephytoene diphosphate <=> 15-cis-Phytoene. Prephytoene diphosphate <=> Diphosphate + 15-cis-Phytoene (R04218, EC 2.5.1.32). Catalysed by 15-cis-phytoene synthase: 4412673_01682, 4412673_03995.
(3) 15-cis-Phytoene <=> 15,9'-dicis-Phytofluene. Reaction R09653.
(4) 15,9'-dicis-Phytofluene <=> 9,15,9'-tricis-zeta-Carotene. Reaction R09654.
(5) 9,15,9'-tricis-zeta-Carotene <=> 9,9'-dicis-zeta-Carotene. Reaction R09655.
(6) 9,9'-dicis-zeta-Carotene <=> 7,9,9'-tricis-Neurosporene. Reaction R09656.
(7) 7,9,9'-tricis-Neurosporene <=> 7,9,7',9'-tetracis-Lycopene. Reaction R09658.
(8) 7,9,7',9'-tetracis-Lycopene <=> Lycopene. Reaction R07512.
(9) From the product of step 2: 15-cis-Phytoene <=> all-trans-Phytofluene. 15-cis-Phytoene + Acceptor <=> all-trans-Phytofluene + Reduced acceptor (R09692, EC 1.3.99.28, 1.3.99.29, 1.3.99.31). Catalysed by phytoene desaturase: crtN_1 (4412673_01681), crtN_2 (4412673_03996).
(10) all-trans-Phytofluene <=> all-trans-zeta-Carotene. all-trans-Phytofluene + Acceptor <=> all-trans-zeta-Carotene + Reduced acceptor (R04787, EC 1.3.99.28, 1.3.99.29, 1.3.99.31). Catalysed by phytoene desaturase: crtN_1, crtN_2.
(11) all-trans-zeta-Carotene <=> all-trans-Neurosporene. all-trans-zeta-Carotene + Reduced acceptor + Oxygen <=> all-trans-Neurosporene + 2 H2O + Acceptor (R04798, EC 1.3.99.26, 1.3.99.28, 1.3.99.31). Catalysed by phytoene desaturase: crtN_1, crtN_2.
(12) all-trans-Neurosporene <=> Lycopene. all-trans-Neurosporene + Reduced acceptor + Oxygen <=> Lycopene + Acceptor + 2 H2O (R04800, EC 1.3.99.26, 1.3.99.31). Catalysed by phytoene desaturase: crtN_1, crtN_2.

Menaquinone biosynthesis, futalosine pathway (module M00930, complete in this genome):
(1) Chorismate <=> 3-[(1-Carboxyvinyl)oxy]benzoate. Chorismate <=> 3-[(1-Carboxyvinyl)oxy]benzoate + H2O (R10666, EC 4.2.1.151). Catalysed by chorismate dehydratase: 4412673_01835.
(2) 3-[(1-Carboxyvinyl)oxy]benzoate <=> 6-Amino-6-deoxyfutalosine. S-Adenosyl-L-methionine + 3-[(1-Carboxyvinyl)oxy]benzoate + H2O <=> 6-Amino-6-deoxyfutalosine + L-Methionine + HCO3- (R10667, EC 2.5.1.120). Catalysed by aminodeoxyfutalosine synthase: 4412673_01833.
(3) 6-Amino-6-deoxyfutalosine <=> Futalosine. 6-Amino-6-deoxyfutalosine + H2O <=> Futalosine + Ammonia (R10695, EC 3.5.4.40). Catalysed by aminodeoxyfutalosine deaminase: 4412673_03519.
(4) Futalosine <=> Dehypoxanthine futalosine. Futalosine + H2O <=> Dehypoxanthine futalosine + Hypoxanthine (R08587, EC 3.2.2.26). Catalysed by futalosine hydrolase: 4412673_04064.
(5) Dehypoxanthine futalosine <=> Cyclic dehypoxanthine futalosine. Dehypoxanthine futalosine + S-Adenosyl-L-methionine <=> Cyclic dehypoxanthine futalosine + 5'-Deoxyadenosine + L-Methionine (R08588, EC 1.21.98.1). Catalysed by cyclic dehypoxanthinyl futalosine synthase: 4412673_01885.
(6) Cyclic dehypoxanthine futalosine <=> 1,4-Dihydroxy-6-naphthoate. Cyclic dehypoxanthine futalosine <=> 1,4-Dihydroxy-6-naphthoate + Glycerone (R08589, EC 4.1.99.29). Catalysed by 5,8-dihydroxy-2-naphthoate synthase: 4412673_00017.

Guanine ribonucleotide biosynthesis, IMP => GDP,GTP (module M00050, complete in this genome):
(1) IMP <=> Xanthosine 5'-phosphate. IMP + NAD+ + H2O <=> Xanthosine 5'-phosphate + NADH + H+ (R01130, EC 1.1.1.205). Catalysed by IMP dehydrogenase: guaB (4412673_01320).
(2) Xanthosine 5'-phosphate <=> GMP. ATP + Xanthosine 5'-phosphate + Ammonia <=> AMP + Diphosphate + GMP (R01230, EC 6.3.5.2). Catalysed by GMP synthase (glutamine-hydrolysing): guaA (4412673_02718). Alternatively: ATP + Xanthosine 5'-phosphate + L-Glutamine + H2O <=> AMP + Diphosphate + GMP + L-Glutamate (R01231, EC 6.3.5.2). Catalysed by GMP synthase (glutamine-hydrolysing): guaA.
(3) GMP <=> GDP. ATP + GMP <=> ADP + GDP (R00332, EC 2.7.4.8). Catalysed by guanylate kinase: gmk (4412673_00012).
(4) GDP <=> GTP. ATP + GDP <=> ADP + GTP (R00330, EC 2.7.4.6). Catalysed by nucleoside-diphosphate kinase: ndk.

Pyrimidine ribonucleotide biosynthesis, UMP => UDP/UTP,CDP/CTP (module M00052, complete in this genome):
(1) UMP <=> UDP. ATP + UMP <=> ADP + UDP (R00158, EC 2.7.4.22). Catalysed by uridylate kinase: pyrH (4412673_00692).
(2) UDP <=> UTP. ATP + UDP <=> ADP + UTP (R00156, EC 2.7.4.6). Catalysed by nucleoside-diphosphate kinase: ndk.
(3) UTP <=> CTP. ATP + UTP + Ammonia <=> ADP + Orthophosphate + CTP (R00571, EC 6.3.4.2). Catalysed by CTP synthase: pyrG (4412673_00906). Alternatively: ATP + UTP + L-Glutamine + H2O <=> ADP + Orthophosphate + CTP + L-Glutamate (R00573, EC 6.3.4.2). Catalysed by CTP synthase: pyrG.
(4) CTP <=> CDP. ATP + CDP <=> ADP + CTP (R00570, EC 2.7.4.6). Catalysed by nucleoside-diphosphate kinase: ndk.

NAD biosynthesis, aspartate => quinolinate => NAD (module M00115, complete in this genome):
(1) L-Aspartate <=> Iminoaspartate. L-Aspartate + Oxygen <=> Iminoaspartate + Hydrogen peroxide (R00481, EC 1.4.3.16). Catalysed by L-aspartate oxidase: nadB (4412673_04085).
(2) Iminoaspartate <=> Quinolinate. Quinolinate + 2 H2O + Orthophosphate <=> Iminoaspartate + Glycerone phosphate (R04292, EC 2.5.1.72). Catalysed by quinolinate synthase: nadA (4412673_04086).
(3) Quinolinate <=> Nicotinate D-ribonucleotide. Nicotinate D-ribonucleotide + Diphosphate + CO2 <=> Quinolinate + 5-Phospho-alpha-D-ribose 1-diphosphate (R03348, EC 2.4.2.19). Catalysed by nicotinate-nucleotide pyrophosphorylase (carboxylating): nadC (4412673_01786).
(4) Nicotinate D-ribonucleotide <=> Deamino-NAD+. ATP + Nicotinate D-ribonucleotide <=> Diphosphate + Deamino-NAD+ (R03005, EC 2.7.7.18). Catalysed by nicotinate-nucleotide adenylyltransferase: nadD (4412673_00013).
(5) Deamino-NAD+ <=> NAD+. ATP + Deamino-NAD+ + L-Glutamine + H2O <=> AMP + Diphosphate + NAD+ + L-Glutamate (R00257, EC 6.3.5.1). Catalysed by NAD+ synthase (glutamine-hydrolysing): nadE (4412673_00782).

Pantothenate biosynthesis, valine/L-aspartate => pantothenate (module M00119, complete in this genome):
(1) L-Valine <=> 3-Methyl-2-oxobutanoic acid. Reaction R01214 (ilvE_1, pabC, ilvE_2), as in step 5 of module M00019.
(2) 3-Methyl-2-oxobutanoic acid <=> 2-Dehydropantoate. 5,10-Methylenetetrahydrofolate + 3-Methyl-2-oxobutanoic acid + H2O <=> Tetrahydrofolate + 2-Dehydropantoate (R01226, EC 2.1.2.11). Catalysed by 3-methyl-2-oxobutanoate hydroxymethyltransferase: panB (4412673_02831).
(3) 2-Dehydropantoate <=> (R)-Pantoate. (R)-Pantoate + NADP+ <=> 2-Dehydropantoate + NADPH + H+ (R02472, EC 1.1.1.169). Catalysed by 2-dehydropantoate 2-reductase: 4412673_03702.
(4) New starting compound: L-Aspartate <=> beta-Alanine. L-Aspartate <=> beta-Alanine + CO2 (R00489, EC 4.1.1.11). Catalysed by aspartate 1-decarboxylase: panD_1 (4412673_00787), panD_2 (4412673_01968).
(5) (R)-Pantoate + beta-Alanine <=> Pantothenate. ATP + (R)-Pantoate + beta-Alanine <=> AMP + Diphosphate + Pantothenate (R02473, EC 6.3.2.1). Catalysed by pantoate--beta-alanine ligase: panC (4412673_00788).

Pentose phosphate pathway, non-oxidative phase, fructose-6P => ribose-5P (module M00007, complete in this genome):
(1) D-Fructose 6-phosphate + D-Glyceraldehyde 3-phosphate <=> D-Erythrose 4-phosphate + D-Xylulose 5-phosphate (R01067, EC 2.2.1.1). Catalysed by transketolase: dxs_1 (4412673_00899), tkt (4412673_00900).
(2) D-Erythrose 4-phosphate + D-Fructose 6-phosphate <=> Sedoheptulose 7-phosphate + D-Glyceraldehyde 3-phosphate. Sedoheptulose 7-phosphate + D-Glyceraldehyde 3-phosphate <=> D-Erythrose 4-phosphate + D-Fructose 6-phosphate (R08575, EC 2.2.1.2). Catalysed by transaldolase: tal (4412673_01227).
(3) Sedoheptulose 7-phosphate + D-Glyceraldehyde 3-phosphate <=> D-Ribose 5-phosphate + D-Xylulose 5-phosphate (R01641, EC 2.2.1.1). Catalysed by transketolase: dxs_1, tkt.
(4) D-Xylulose 5-phosphate <=> D-Ribulose 5-phosphate. D-Ribulose 5-phosphate <=> D-Xylulose 5-phosphate (R01529, EC 5.1.3.1). Catalysed by ribulose-phosphate 3-epimerase: rpe (4412673_02598).
(5) D-Ribulose 5-phosphate <=> D-Ribose 5-phosphate. D-Ribose 5-phosphate <=> D-Ribulose 5-phosphate (R01056, EC 5.3.1.6). Catalysed by ribose 5-phosphate isomerase B: rpiB (4412673_00710).

Coenzyme A biosynthesis, pantothenate => CoA (module M00120, complete in this genome):
(1) Pantothenate <=> D-4'-Phosphopantothenate. ATP + Pantothenate <=> ADP + D-4'-Phosphopantothenate (R03018, EC 2.7.1.33). Catalysed by type I pantothenate kinase: coaA (4412673_01987).
(2) D-4'-Phosphopantothenate <=> (R)-4'-Phosphopantothenoyl-L-cysteine. CTP + D-4'-Phosphopantothenate + L-Cysteine <=> CMP + Diphosphate + (R)-4'-Phosphopantothenoyl-L-cysteine (R04231, EC 6.3.2.5). Catalysed by phosphopantothenoylcysteine decarboxylase / phosphopantothenate---cysteine ligase: coaBC (4412673_03924).
(3) (R)-4'-Phosphopantothenoyl-L-cysteine <=> Pantetheine 4'-phosphate. (R)-4'-Phosphopantothenoyl-L-cysteine <=> Pantetheine 4'-phosphate + CO2 (R03269, EC 4.1.1.36). Catalysed by phosphopantothenoylcysteine decarboxylase / phosphopantothenate---cysteine ligase: coaBC.
(4) Pantetheine 4'-phosphate <=> Dephospho-CoA. ATP + Pantetheine 4'-phosphate <=> Diphosphate + Dephospho-CoA (R03035, EC 2.7.7.3). Catalysed by pantetheine-phosphate adenylyltransferase: coaD (4412673_02193).
(5) Dephospho-CoA <=> CoA. ATP + Dephospho-CoA <=> ADP + CoA (R00130, EC 2.7.1.24). Catalysed by dephospho-CoA kinase: coaE (4412673_02892).

Biotin biosynthesis, pimeloyl-ACP/CoA => biotin (module M00123, complete in this genome):
(1) Pimeloyl-[acyl-carrier protein] <=> 8-Amino-7-oxononanoate. Pimeloyl-[acyl-carrier protein] + L-Alanine <=> 8-Amino-7-oxononanoate + Acyl-carrier protein + CO2 (R10124, EC 2.3.1.47). Catalysed by 8-amino-7-oxononanoate synthase: bioF_1 (4412673_02530), bioF_2 (4412673_03179), 4412673_03951.
(2) New starting compound: Pimeloyl-CoA <=> 8-Amino-7-oxononanoate. Pimeloyl-CoA + L-Alanine <=> 8-Amino-7-oxononanoate + CoA + CO2 (R03210, EC 2.3.1.47). Catalysed by 8-amino-7-oxononanoate synthase: bioF_1, bioF_2, 4412673_03951.
(3) 8-Amino-7-oxononanoate <=> 7,8-Diaminononanoate. S-Adenosyl-L-methionine + 8-Amino-7-oxononanoate <=> S-Adenosyl-4-methylthio-2-oxobutanoate + 7,8-Diaminononanoate (R03231, EC 2.6.1.62). Catalysed by adenosylmethionine---8-amino-7-oxononanoate aminotransferase: bioA (4412673_02527).
(4) 7,8-Diaminononanoate <=> Dethiobiotin. ATP + 7,8-Diaminononanoate + CO2 <=> ADP + Orthophosphate + Dethiobiotin (R03182, EC 6.3.3.3). Catalysed by dethiobiotin synthetase: bioD1 (4412673_02529).
(5) Dethiobiotin <=> Biotin. Dethiobiotin + Sulfur donor + 2 S-Adenosyl-L-methionine + 2 e- + 2 H+ <=> Biotin + 2 L-Methionine + 2 5'-Deoxyadenosine (R01078, EC 2.8.1.6). Catalysed by biotin synthase: bioB (4412673_02528).

Adenine ribonucleotide biosynthesis, IMP => ADP,ATP (module M00049, complete in this genome):
(1) IMP <=> N6-(1,2-Dicarboxyethyl)-AMP. GTP + IMP + L-Aspartate <=> GDP + Orthophosphate + N6-(1,2-Dicarboxyethyl)-AMP (R01135, EC 6.3.4.4). Catalysed by adenylosuccinate synthase: purA (4412673_02079).
(2) N6-(1,2-Dicarboxyethyl)-AMP <=> AMP. N6-(1,2-Dicarboxyethyl)-AMP <=> Fumarate + AMP (R01083, EC 4.3.2.2). Catalysed by adenylosuccinate lyase: purB.
(3) AMP <=> ADP. ATP + AMP <=> 2 ADP (R00127, EC 2.7.4.3). Catalysed by adenylate kinase: adk (4412673_01309).
(4) ADP <=> ATP. ATP + NDP <=> ADP + Nucleoside triphosphate (R00331, EC 2.7.4.6). Catalysed by nucleoside-diphosphate kinase: ndk.

CMP-KDO biosynthesis, ribulose-5P => CMP-KDO (module M00063, complete in this genome):
(1) D-Ribulose 5-phosphate <=> D-Arabinose 5-phosphate. D-Arabinose 5-phosphate <=> D-Ribulose 5-phosphate (R01530, EC 5.3.1.13). Catalysed by arabinose-5-phosphate isomerase: kdsD (4412673_02171).
(2) D-Arabinose 5-phosphate <=> 3-Deoxy-D-manno-octulosonate 8-phosphate. 3-Deoxy-D-manno-octulosonate 8-phosphate + Orthophosphate <=> Phosphoenolpyruvate + D-Arabinose 5-phosphate + H2O (R03254, EC 2.5.1.55). Catalysed by 2-dehydro-3-deoxyphosphooctonate aldolase (KDO 8-P synthase): kdsA (4412673_02169).
(3) 3-Deoxy-D-manno-octulosonate 8-phosphate <=> 3-Deoxy-D-manno-octulosonate. 3-Deoxy-D-manno-octulosonate 8-phosphate + H2O <=> 3-Deoxy-D-manno-octulosonate + Orthophosphate (R03350, EC 3.1.3.45). Catalysed by 3-deoxy-D-manno-octulosonate 8-phosphate phosphatase (KDO 8-P phosphatase): kdsC (4412673_00650).
(4) 3-Deoxy-D-manno-octulosonate <=> CMP-3-deoxy-D-manno-octulosonate. CTP + 3-Deoxy-D-manno-octulosonate <=> Diphosphate + CMP-3-deoxy-D-manno-octulosonate (R03351, EC 2.7.7.38). Catalysed by 3-deoxy-manno-octulosonate cytidylyltransferase (CMP-KDO synthetase): kpsU (4412673_02022).

Histidine degradation, histidine => N-formiminoglutamate => glutamate (module M00045, complete in this genome):
(1) L-Histidine <=> Urocanate. L-Histidine <=> Urocanate + Ammonia (R01168, EC 4.3.1.3). Catalysed by histidine ammonia-lyase: hutH (4412673_03070).
(2) Urocanate <=> 4-Imidazolone-5-propanoate. 4-Imidazolone-5-propanoate <=> Urocanate + H2O (R02914, EC 4.2.1.49). Catalysed by urocanate hydratase: hutU (4412673_03068).
(3) 4-Imidazolone-5-propanoate <=> N-Formimino-L-glutamate. 4-Imidazolone-5-propanoate + H2O <=> N-Formimino-L-glutamate (R02288, EC 3.5.2.7). Catalysed by imidazolonepropionase: hutI (4412673_03069).
(4) N-Formimino-L-glutamate <=> N-Formyl-L-glutamate. Reaction R02286.
(5) N-Formyl-L-glutamate <=> L-Glutamate. Reaction R00525.
* Alternative to steps 4-5: N-Formimino-L-glutamate <=> L-Glutamate. N-Formimino-L-glutamate + H2O <=> L-Glutamate + Formamide (R02285, EC 3.5.3.8). Catalysed by formiminoglutamase: hutG_1 (4412673_03067), hutG_2 (4412673_03528).

Glycine cleavage system (module M00621, complete in this genome):
(1) Glycine + Lipoylprotein <=> [Protein]-S8-aminomethyldihydrolipoyllysine + CO2 (R03425, EC 1.4.4.2). Catalysed by glycine cleavage system P protein (glycine dehydrogenase): gcvP (4412673_00045).
(2) [Protein]-S8-aminomethyldihydrolipoyllysine + Tetrahydrofolate <=> Dihydrolipoylprotein + 5,10-Methylenetetrahydrofolate + Ammonia (R04125, EC 2.1.2.10). Catalysed by glycine cleavage system T protein (aminomethyltransferase): gcvT (4412673_00028).
(3) Dihydrolipoylprotein <=> Lipoylprotein. Dihydrolipoylprotein + NAD+ <=> Lipoylprotein + NADH + H+ (R03815, EC 1.8.1.4). Catalysed by dihydrolipoyl dehydrogenase: lpd, 4412673_00643.
(4) From the substrate of step 2: Glycine + Tetrahydrofolate <=> Ammonia + 5,10-Methylenetetrahydrofolate. Glycine + Tetrahydrofolate + NAD+ <=> 5,10-Methylenetetrahydrofolate + Ammonia + CO2 + NADH + H+ (R01221, EC 1.4.1.27). Catalysed by glycine cleavage system P protein (glycine dehydrogenase): gcvP; dihydrolipoyl dehydrogenase: lpd, 4412673_00643; glycine cleavage system T protein (aminomethyltransferase): gcvT; glycine cleavage system H protein: gcvH (4412673_04067).

Galactose degradation, Leloir pathway, galactose => alpha-D-glucose-1P (module M00632, complete in this genome):
(1) D-Galactose <=> alpha-D-Galactose (R10619, EC 5.1.3.3). Catalysed by aldose 1-epimerase: galM (4412673_00625), mro (4412673_03718).
(2) alpha-D-Galactose <=> alpha-D-Galactose 1-phosphate. ATP + alpha-D-Galactose <=> ADP + alpha-D-Galactose 1-phosphate (R01092, EC 2.7.1.6). Catalysed by galactokinase: galK (4412673_03719).
(3) alpha-D-Galactose 1-phosphate + UDP-glucose <=> UDP-alpha-D-galactose + D-Glucose 1-phosphate. UDP-glucose + alpha-D-Galactose 1-phosphate <=> D-Glucose 1-phosphate + UDP-alpha-D-galactose (R00955, EC 2.7.7.12). Catalysed by UDPglucose--hexose-1-phosphate uridylyltransferase: galT (4412673_03720).
(4) UDP-alpha-D-galactose <=> UDP-glucose. UDP-glucose <=> UDP-alpha-D-galactose (R00291, EC 5.1.3.2). Catalysed by UDP-glucose 4-epimerase: galE_3 (4412673_03709).

Leucine biosynthesis, 2-oxoisovalerate => 2-oxoisocaproate (module M00432, complete in this genome):
(1) 3-Methyl-2-oxobutanoic acid + Acetyl-CoA <=> alpha-Isopropylmalate. alpha-Isopropylmalate + CoA <=> Acetyl-CoA + 3-Methyl-2-oxobutanoic acid + H2O (R01213, EC 2.3.3.13). Catalysed by 2-isopropylmalate synthase: leuA (4412673_03276).
(2) alpha-Isopropylmalate => (2R,3S)-3-Isopropylmalate. alpha-Isopropylmalate <=> 2-Isopropylmaleate + H2O (R03968, EC 4.2.1.33). Catalysed by 3-isopropylmalate/(R)-2-methylmalate dehydratase large subunit: leuC (4412673_03272); 3-isopropylmalate/(R)-2-methylmalate dehydratase small subunit: leuD1 (4412673_03273). Then: (2R,3S)-3-Isopropylmalate <=> 2-Isopropylmaleate + H2O (R04001, EC 4.2.1.33). Catalysed by 3-isopropylmalate/(R)-2-methylmalate dehydratase large subunit: leuC; 3-isopropylmalate/(R)-2-methylmalate dehydratase small subunit: leuD1.
(3) (2R,3S)-3-Isopropylmalate <=> 4-Methyl-2-oxopentanoate. (2R,3S)-3-Isopropylmalate + NAD+ <=> (2S)-2-Isopropyl-3-oxosuccinate + NADH + H+ (R04426, EC 1.1.1.85). Catalysed by 3-isopropylmalate dehydrogenase: leuB (4412673_03275). Then: 4-Methyl-2-oxopentanoate + CO2 <=> (2S)-2-Isopropyl-3-oxosuccinate (R01652). Non-enzymatic.

Fatty acid biosynthesis, initiation (module M00082, complete in this genome):
(1) Acetyl-CoA <=> Malonyl-CoA. ATP + Acetyl-CoA + HCO3- <=> ADP + Orthophosphate + Malonyl-CoA (R00742, EC 6.4.1.2). Catalysed by acetyl-CoA carboxylase, biotin carboxylase subunit: accC (4412673_00712); acetyl-CoA carboxylase carboxyl transferase subunit alpha: accA (4412673_01985); acetyl-CoA carboxylase carboxyl transferase subunit beta: accD (4412673_00535); acetyl-CoA carboxylase biotin carboxyl carrier protein: accB (4412673_00713).
(2) Malonyl-CoA <=> Malonyl-[acyl-carrier protein]. Malonyl-CoA + Acyl-carrier protein <=> CoA + Malonyl-[acyl-carrier protein] (R01626, EC 2.3.1.39). Catalysed by [acyl-carrier-protein] S-malonyltransferase: fabD (4412673_03899).
(3) From the substrate of step 1: Acetyl-CoA <=> Acetyl-[acyl-carrier protein]. Reaction R01624.
(4) Acetyl-[acyl-carrier protein] + Malonyl-[acyl-carrier protein] <=> Acetoacetyl-[acp]. Reaction R04355 (fabF), as in step 1 of module M00083.
* Alternative to steps 3-4: Acetyl-CoA + Malonyl-[acyl-carrier protein] <=> Acetoacetyl-[acp]. Acetyl-CoA + Malonyl-[acyl-carrier protein] <=> Acetoacetyl-[acp] + CoA + CO2 (R10707, EC 2.3.1.180). Catalysed by 3-oxoacyl-[acyl-carrier-protein] synthase III: fabH_1 (4412673_00714), fabH_2 (4412673_00847), fabH_3 (4412673_02472).

dTDP-L-Rha biosynthesis, Glc-1P => dTDP-L-Rha (module M00793, complete in this genome):
(1) D-Glucose 1-phosphate <=> dTDP-glucose. dTTP + D-Glucose 1-phosphate <=> Diphosphate + dTDP-glucose (R02328, EC 2.7.7.24). Catalysed by glucose-1-phosphate thymidylyltransferase: rmlA_1 (4412673_03824).
(2) dTDP-glucose <=> dTDP-4-oxo-6-deoxy-D-glucose. dTDP-glucose <=> dTDP-4-oxo-6-deoxy-D-glucose + H2O (R06513, EC 4.2.1.46). Catalysed by dTDP-glucose 4,6-dehydratase: arnA (4412673_03708), rfbB (4412673_03827).
(3) dTDP-4-oxo-6-deoxy-D-glucose <=> dTDP-4-dehydro-beta-L-rhamnose (R06514, EC 5.1.3.13). Catalysed by dTDP-4-dehydrorhamnose 3,5-epimerase: rfbC (4412673_03826).
(4) dTDP-4-dehydro-beta-L-rhamnose <=> dTDP-L-rhamnose. dTDP-L-rhamnose + NADP+ <=> dTDP-4-dehydro-beta-L-rhamnose + NADPH + H+ (R02777, EC 1.1.1.133). Catalysed by dTDP-4-dehydrorhamnose reductase: rmlD (4412673_00674), rfbD (4412673_03825).

Lipoic acid biosynthesis, plants and bacteria, octanoyl-ACP => dihydrolipoyl-E2/H (module M00881, complete in this genome):
(1) Octanoyl-[acp] <=> [Lipoyl-carrier protein E2]-N6-octanoyl-L-lysine. Octanoyl-[acp] + Lipoyl-carrier protein E2 <=> [Lipoyl-carrier protein E2]-N6-octanoyl-L-lysine + Acyl-carrier protein (R12427, EC 2.3.1.181). Catalysed by lipoyl(octanoyl) transferase: lipB (4412673_00370).
(2) [Lipoyl-carrier protein E2]-N6-octanoyl-L-lysine <=> Enzyme N6-(dihydrolipoyl)lysine. [Lipoyl-carrier protein E2]-N6-octanoyl-L-lysine + [Fe-S] cluster scaffold protein carrying a [4Fe-4S]2+ cluster + 2 S-Adenosyl-L-methionine + 2 Reduced [2Fe-2S] ferredoxin + 8 H+ <=> Enzyme N6-(dihydrolipoyl)lysine + [Fe-S] cluster scaffold protein + 2 Hydrogen sulfide + 4 Fe2+ + 2 L-Methionine + 2 5'-Deoxyadenosine + 2 Oxidized [2Fe-2S] ferredoxin (R12423, EC 2.8.1.8). Catalysed by lipoyl synthase: lipA (4412673_03418).
(3) From the substrate of step 1: Octanoyl-[acp] <=> [Glycine cleavage system H]-N6-octanoyl-L-lysine. Octanoyl-[acp] + Glycine cleavage system H <=> [Glycine cleavage system H]-N6-octanoyl-L-lysine + Acyl-carrier protein (R12428, EC 2.3.1.181). Catalysed by lipoyl(octanoyl) transferase: lipB.
